Lactobacillus crispatus strain 240_LCRI (Tjmoutinho/Lactobacillus): Exchange and demand reactions
Organism: Lactobacillus crispatus
93 reactions.

Boundary reactions, extracellular, both ways: H+; L-methionine R-oxide; Pb; Glycine; L-alanylglycine; ala-L-Thr-L; ala-L-glu-L; Salicin; Cd2+; GLUM; D-Fructose; Glycerol-3-phosphate; H2O; Cu2+; D-Mannitol; Cys-Gly; L-Arginine; Ornithine; Maltose; Glycerol; Gly-Met; Phosphate; L-Methionine; Zn2+; ala-L-asp-L; Sucrose; Dulcose; Gly-Phe; D-Serine; L-Glutamate; GABA; L-Serine; D-Methionine; N-Acetyl-D-glucosamine; Butyro-betaine; Gly-Cys; Ursin; LACT; XAN; Gly-Gln; Riboflavin; Sorbitol; D-Alanine; Mg; L-Malate; Na+; D-Mannose; BET; Gly-Tyr; fe3; Co2+; ARSENOBETAINE; L-Methionine S-oxide; 2-Oxoglutarate; Hg2+; Ala-Leu; gly-asp-L; D-Glucose; TRHL; D-Ribose; HYXN; crotonobetaine; gly-pro-L; Gly-Leu; O2; gly-glu-L; Ala-Gln; Uracil; met-L-ala-L; gly-asn-L; K+; Ala-His; Thiamin; CELB; CO2; Putrescine; Mn2+; PAN; L-Lysine; L-Valine; Folate; Nicotinamide ribonucleotide; Cl-; L-Tryptophan; Spermidine; Menaquinone 7; Heme; L-Isoleucine; meso-2,6-Diaminopimelate; Ca2+; Sulfate; ocdca.
Boundary reactions, cytosol, both ways: Biomass.